Nucleotides in an organism or community that the file does not name
Subsystem of JX_bin_23_pep (JianfengLiu1/Biohydrogen_GEMs_iMeta), a genome-scale metabolic model of an organism or community that the file does not name. It holds 3 reactions and 1 gene.
The model file names no subsystems; reactions are grouped by the subsystem or pathway that their identifiers have in BiGG, VMH, KEGG or MetaCyc, so a group may be only a fragment of its pathway.

- DAMP + DATP <-> 2 DADP in the cytosol. Adenylate kinase (d form), encoded by JX_bin_23_GM000617. MetaNetX MNXR95454.
- ADPglucose + H2O -> AMP + D-Glucose 1-phosphate + 2 H+ in the cytosol. ADPglucose diphosphatase (EC 3.6.1.13, 3.6.1.21, 3.6.1.9), no gene assigned. KEGG R00951; MetaNetX MNXR95478.
- ATP + H+ + Sulfate -> Adenosine 5'-phosphosulfate + Diphosphate in the cytosol. Sulfate adenylyltransferase (EC 2.7.7.4), no gene assigned. Rhea http://identifiers.org/rhea/18133,http://identifiers.org/rhea/18134,http://identifiers.org/rhea/18135,http://identifiers.org/rhea/18136.